One subsystem of Path2Models BMID000000142337, a genome-scale metabolic model of Pectobacterium carotovorum subsp. carotovorum PCC21: 37 reactions and 35 genes.
The model assigns no subsystems; reactions are grouped by the KEGG pathway of their KEGG reaction, so a group may be only a fragment of its pathway. Arrows are two-way because the pipeline did not curate directions.

1. L-serine hydro-lyase (adding homocysteine; L-cystathionine-forming), EC 4.2.1.22
   H2O + L-cystathionine dizwitterion ⇌ homocysteine zwitterion + L-serine  (intracellular)
   Genes: PCC21_038950

2. 5-Methyltetrahydrofolate:L-homocysteine S-methyltransferase, EC 2.1.1.13, 2.1.1.14
   L-methionine zwitterion + (6S)-5,6,7,8-tetrahydrofolate ⇌ homocysteine zwitterion + 5-methyltetrahydrofolate(2-)  (intracellular)
   Genes: PCC21_037650 or PCC21_001670 or PCC21_010450 or PCC21_014840 or PCC21_015620

3. L-cystathionine L-homocysteine-lyase (deaminating; pyruvate-forming), EC 4.4.1.8
   H2O + L-cystathionine dizwitterion ⇌ homocysteine zwitterion + NH4(+) + pyruvate  (intracellular)
   Genes: PCC21_003560

4. 5-Methyltetrahydropteroyltri-L-glutamate:L-homocysteine S-methyltransferase, EC 2.1.1.14
   homocysteine zwitterion + 5-methyltetrahydropteroyltri-L-glutamate(4-) ⇌ tetrahydropteroyltri-L-glutamate(4-) + L-methionine zwitterion  (intracellular)
   Genes: PCC21_001670 or PCC21_010450 or PCC21_014840 or PCC21_015620 or PCC21_037650

5. R07396, EC 2.6.1.2, 2.6.1.42, 2.6.1.5, 2.6.1.57, 2.6.1.6, 2.6.1.73
   4-methylthio-2-oxobutanoate + L-glutamate ⇌ 2-oxoglutarate + L-methionine zwitterion  (intracellular)
   Genes: PCC21_034940

6. ATP:L-methionine S-adenosyltransferase, EC 2.5.1.6
   H2O + ATP + L-methionine zwitterion ⇌ diphosphate(3-) + S-adenosyl-L-methionine + phosphate  (intracellular)
   Genes: PCC21_036940

7. S-adenosyl-L-methionine carboxy-lyase [(5-deoxy-5-adenosyl)(3-aminopropyl)methylsulfonium-forming], EC 4.1.1.50
   H(+) + S-adenosyl-L-methionine ⇌ CO(2) + S-adenosylmethioninaminium  (intracellular)
   Genes: PCC21_031650

8. S-adenosylmethioninamine:putrescine 3-aminopropyltransferase, EC 2.5.1.16
   H(+) + spermidine(3+) + 5'-S-methyl-5'-thioadenosine ⇌ putrescine + S-adenosylmethioninaminium  (intracellular)
   Genes: PCC21_031640

9. S-adenosylmethioninamine:spermidine 3-aminopropyltransferase, EC 2.5.1.16, 2.5.1.22
   H(+) + 5'-S-methyl-5'-thioadenosine + spermine(4+) ⇌ spermidine(3+) + S-adenosylmethioninaminium  (intracellular)
   Genes: PCC21_031640

10. S-Adenosyl-L-methionine:DNA (cytosine-5-)-methyltransferase, EC 2.1.1.37
   H(+) + a DNA 5-methylcytosine + S-adenosyl-L-homocysteine ⇌ DNA-Cytosines + S-adenosyl-L-methionine  (intracellular)
   Genes: PCC21_018610 or PCC21_021690

11. S-Adenosyl-L-methionine:L-homocysteine S-methyltransferase, EC 2.1.1.-, 2.1.1.10
   H(+) + S-adenosyl-L-homocysteine + L-methionine zwitterion ⇌ homocysteine zwitterion + S-adenosyl-L-methionine  (intracellular)
   Genes: PCC21_015620 or PCC21_001670 or PCC21_010450 or PCC21_014840 or PCC21_037650

12. S-(5-deoxy-D-ribos-5-yl)-L-homocysteine homocysteine-lyase [(4S)-4,5-dihydroxypentan-2,3-dione-forming], EC 4.4.1.21
   homocysteine zwitterion + (S)-4,5-dihydroxypentane-2,3-dione ⇌ S-(5-deoxy-D-ribos-5-yl)-L-homocysteine zwitterion  (intracellular)
   Genes: PCC21_031950

13. S-Adenosyl-L-homocysteine homocysteinylribohydrolase, EC 3.2.2.9
   adenine + S-(5-deoxy-D-ribos-5-yl)-L-homocysteine zwitterion ⇌ S-adenosyl-L-homocysteine + H2O  (intracellular)
   Genes: PCC21_031340

14. O-acetyl-L-homoserine:hydrogen sulfide S-(3-amino-3-carboxypropyl)transferase, EC 2.5.1.49, 4.2.99.10, 4.2.99.8
   O-acetyl-L-homoserine zwitterion + hydrogen sulfide ⇌ homocysteine zwitterion + acetate  (intracellular)
   Genes: PCC21_007280

15. O3-acetyl-L-serine:hydrogen-sulfide 2-amino-2-carboxyethyltransferase, EC 2.5.1.47, 2.5.1.49, 2.5.1.65, 4.2.99.8
   acetate + L-cysteine zwitterion ⇌ O-acetyl-L-serine zwitterion + hydrogen sulfide  (intracellular)
   Genes: PCC21_007900 or PCC21_007980 or PCC21_010880

16. acetyl-CoA:L-serine O-acetyltransferase, EC 2.3.1.30
   CoA + O-acetyl-L-serine zwitterion ⇌ acetyl-CoA(4-) + L-serine  (intracellular)
   Genes: PCC21_001630

17. Acetyl-CoA:L-homoserine O-acetyltransferase, EC 2.3.1.31
   CoA + O-acetyl-L-homoserine zwitterion ⇌ acetyl-CoA(4-) + L-homoserine zwitterion  (intracellular)
   Genes: PCC21_003970

18. L-Homoserine:NAD+ oxidoreductase, EC 1.1.1.3
   H(+) + NADH(2-) + L-aspartate 4-semialdehyde ⇌ L-homoserine zwitterion + NAD(+)  (intracellular)
   Genes: PCC21_036640 or PCC21_040340

19. L-homoserine:NADP+ oxidoreductase, EC 1.1.1.3
   H(+) + L-aspartate 4-semialdehyde + NADPH ⇌ L-homoserine zwitterion + NADP(+)  (intracellular)
   Genes: PCC21_036640 or PCC21_040340

20. Succinyl-CoA:L-homoserine O-succinyltransferase, EC 2.3.1.46
   CoA + O-succinyl-L-homoserinate(1-) ⇌ L-homoserine zwitterion + succinyl-CoA(5-)  (intracellular)
   Genes: PCC21_037700

21. L-Aspartate-4-semialdehyde:NADP+ oxidoreductase (phosphorylating), EC 1.2.1.11
   H(+) + 4-phosphonato-L-aspartic acid(2-) + NADPH ⇌ L-aspartate 4-semialdehyde + NADP(+) + phosphate  (intracellular)
   Genes: PCC21_039320

22. L-Serine hydro-lyase, EC 4.3.1.17
   2-aminoacrylic acid + H2O ⇌ L-serine  (intracellular)
   Genes: PCC21_019900 or PCC21_029780

23. O3-Acetyl-L-serine acetate-lyase (adding hydrogen sulfide), EC 2.5.1.47, 2.5.1.48
   H(+) + S-sulfo-L-cysteine + acetate ⇌ trioxidosulfanidosulfate(1-) + O-acetyl-L-serine zwitterion  (intracellular)
   Genes: PCC21_007900

24. 3-Mercaptopyruvate:cyanide sulfurtransferase, EC 2.8.1.2
   pyruvate + trioxidosulfanidosulfate(1-) ⇌ 3-mercaptopyruvate + HSO(3)(-)  (intracellular)
   Genes: PCC21_030580

25. O-acetyl-L-homoserine acetate-lyase (L-homocysteine forming), EC 2.5.1.49
   H(+) + thioredoxin + trioxidosulfanidosulfate(1-) + O-acetyl-L-homoserine zwitterion ⇌ homocysteine zwitterion + thioredoxin disulfide + acetate + HSO(3)(-)  (intracellular)
   Genes: PCC21_007280

26. Trimethylaminoacetate:L-homosysteine S-methyltransferase, EC 2.1.1.5
   homocysteine zwitterion + betaine ⇌ N,N-dimethylglycine zwitterion + L-methionine zwitterion  (intracellular)
   Genes: PCC21_001670 or PCC21_010450 or PCC21_014840 or PCC21_015620 or PCC21_037650

27. L-Methionine:oxygen oxidoreductase (deaminating), EC 1.4.3.2
   H2O + dioxygen + L-methionine zwitterion ⇌ NH4(+) + hydrogen peroxide + 4-methylthio-2-oxobutanoate  (intracellular)
   Genes: PCC21_034940

28. 1,2-dihydroxy-5-(methylthio)pent-1-en-3-one:oxygen oxidoreductase (formate-forming), EC 1.13.11.54
   H(+) + 4-methylthio-2-oxobutanoate + formate ⇌ dioxygen + 1,2-dihydroxy-3-keto-5-methylthiopentene  (intracellular)
   Genes: PCC21_027930 or PCC21_033040

29. 1,2-dihydroxy-5-(methylthio)pent-1-en-3-one:oxygen oxidoreductase (formate- and CO-forming), EC 1.13.11.53
   H(+) + dioxygen + 1,2-dihydroxy-3-keto-5-methylthiopentene ⇌ H(+) + 3-(methylthio)propionate + carbon monoxide(1+) + formate  (intracellular)
   Genes: PCC21_027930 or PCC21_033040

30. 2-hydroxy-5-(methylthio)-3-oxopent-1-enyl phosphate phosphohydrolase, EC 3.1.3.77, 3.1.3.87
   H2O + 5-(methylsulfanyl)-2,3-dioxopentyl phosphate(2-) ⇌ H(+) + 1,2-dihydroxy-3-keto-5-methylthiopentene + phosphate  (intracellular)
   Genes: PCC21_033050

31. L-Cystine L-Cysteine-lyase (deaminating), EC 4.4.1.1, 4.4.1.8
   H2O + L-cystine zwitterion ⇌ NH4(+) + pyruvate + 3-disulfanyl-L-alanine zwitterion  (intracellular)
   Genes: PCC21_003560

32. L-Cysteine hydrogen-sulfide-lyase (deaminating; pyruvate-forming), EC 4.1.99.1, 4.4.1.1, 4.4.1.8
   H2O + L-cysteine zwitterion ⇌ H(+) + NH4(+) + pyruvate + hydrogen sulfide  (intracellular)
   Genes: PCC21_003560

33. ATP:L-aspartate 4-phosphotransferase, EC 2.7.2.4
   ATP + L-aspartate(1-) ⇌ 4-phosphonato-L-aspartic acid(2-) + ADP  (intracellular)
   Genes: PCC21_036640 or PCC21_037580 or PCC21_040340

34. S-methyl-5-thio-D-ribulose-1-phosphate hydro-lyase, EC 4.2.1.109
   H2O + 5-(methylsulfanyl)-2,3-dioxopentyl phosphate(2-) ⇌ S-methyl-5-thio-D-ribulose 1-phosphate(2-)  (intracellular)
   Genes: PCC21_033060

35. 5-Methylthio-5-deoxy-D-ribose-1-phosphate ketol-isomerase, EC 5.3.1.23
   S-methyl-5-thio-alpha-D-ribose 1-phosphate(2-) ⇌ S-methyl-5-thio-D-ribulose 1-phosphate(2-)  (intracellular)
   Genes: PCC21_032950

36. ATP:S5-methyl-5-thio-D-ribose 1-phosphotransferase, EC 2.7.1.100
   H(+) + S-methyl-5-thio-alpha-D-ribose 1-phosphate(2-) + ADP ⇌ ATP + 5-S-methyl-5-thio-alpha-D-ribofuranose  (intracellular)
   Genes: PCC21_032940

37. Methylthioadenosine methylthioribohydrolase, EC 3.2.2.16, 3.2.2.9
   adenine + 5-S-methyl-5-thio-alpha-D-ribofuranose ⇌ 5'-S-methyl-5'-thioadenosine + H2O  (intracellular)
   Genes: PCC21_031340

Genes: PCC21_038950, PCC21_036640, PCC21_037580, PCC21_040340, PCC21_039320, PCC21_034940, PCC21_027930, PCC21_033040, PCC21_033060, PCC21_032950, PCC21_032940, PCC21_031340, PCC21_031640, PCC21_031650, PCC21_037650, PCC21_001670, PCC21_010450, PCC21_014840, PCC21_015620, PCC21_003560, PCC21_036940, PCC21_018610, PCC21_021690, PCC21_031950, PCC21_033050, PCC21_007900, PCC21_007980, PCC21_010880, PCC21_001630, PCC21_019900, PCC21_029780, PCC21_030580, PCC21_003970, PCC21_037700, PCC21_007280

Subsystem: Cysteine and methionine metabolism